Biosynthesis of secondary metabolites - Eremothecium gossypii (part 1 of 3)
KEGG pathway ago01110
Organism: Eremothecium gossypii (Eukaryotes > Fungi > Ascomycetes > Saccharomycetes)
The steps and any description are KEGG's general ones. This genome's genes are matched to them by orthology.
Class: Pathway map

Ergocalciferol biosynthesis, FPP => ergosterol/ergocalciferol (module M00102, complete in this genome):
Step 1: trans,trans-Farnesyl diphosphate <=> Presqualene diphosphate. 2 trans,trans-Farnesyl diphosphate <=> Diphosphate + Presqualene diphosphate (R00702, EC 2.5.1.21). Catalysed by farnesyl-diphosphate farnesyltransferase: AGOS_AFR444C.
Step 2: Presqualene diphosphate <=> Squalene. Presqualene diphosphate + NADPH + H+ <=> Diphosphate + Squalene + NADP+ (R02872, EC 2.5.1.21). Catalysed by farnesyl-diphosphate farnesyltransferase: AGOS_AFR444C.
Step 3: Squalene <=> (S)-2,3-Epoxysqualene. Squalene + Oxygen + [Reduced NADPH---hemoprotein reductase] <=> (S)-2,3-Epoxysqualene + [Oxidized NADPH---hemoprotein reductase] + H2O (R02874, EC 1.14.14.17). Catalysed by squalene monooxygenase: AGOS_AAL141C.
Step 4: (S)-2,3-Epoxysqualene <=> Lanosterol (R03199, EC 5.4.99.7). Catalysed by lanosterol synthase: AGOS_AGR351W.
Step 5: Lanosterol <=> 4,4-Dimethyl-5alpha-cholesta-8,14,24-trien-3beta-ol. Lanosterol + 3 [Reduced NADPH---hemoprotein reductase] + 3 Oxygen <=> 4,4-Dimethyl-5alpha-cholesta-8,14,24-trien-3beta-ol + Formate + 3 [Oxidized NADPH---hemoprotein reductase] + 4 H2O (R05640, EC 1.14.14.154). Catalysed by sterol 14alpha-demethylase: AGOS_ADR162W.
Step 6: 4,4-Dimethyl-5alpha-cholesta-8,14,24-trien-3beta-ol <=> 14-Demethyllanosterol. 14-Demethyllanosterol + NADP+ <=> 4,4-Dimethyl-5alpha-cholesta-8,14,24-trien-3beta-ol + NADPH + H+ (R05639, EC 1.3.1.70). Catalysed by Delta14-sterol reductase: AGOS_AFR346W.
Step 7: 14-Demethyllanosterol <=> 4alpha-Methylzymosterol-4-carboxylate. 14-Demethyllanosterol + 6 Ferrocytochrome b5 + 3 Oxygen + 6 H+ <=> 4alpha-Methylzymosterol-4-carboxylate + 6 Ferricytochrome b5 + 4 H2O (R07509, EC 1.14.18.9). Catalysed by methylsterol monooxygenase: AGOS_AFR572W.
Step 8: 4alpha-Methylzymosterol-4-carboxylate <=> 3-Keto-4-methylzymosterol. 4alpha-Methylzymosterol-4-carboxylate + NADP+ <=> 3-Keto-4-methylzymosterol + NADPH + H+ + CO2 (R07494, EC 1.1.1.170). Catalysed by sterol-4alpha-carboxylate 3-dehydrogenase (decarboxylating): AGOS_AFR001W.
Step 9: 3-Keto-4-methylzymosterol <=> 4alpha-Methylzymosterol. 3-Keto-4-methylzymosterol + NADPH + H+ <=> 4alpha-Methylzymosterol + NADP+ (R07495, EC 1.1.1.270). Catalysed by 3-keto steroid reductase: AGOS_AGR068W.
Step 10: 4alpha-Methylzymosterol <=> 4alpha-Carboxy-5alpha-cholesta-8,24-dien-3beta-ol. 4alpha-Methylzymosterol + 6 Ferrocytochrome b5 + 3 Oxygen + 6 H+ <=> 4alpha-Carboxy-5alpha-cholesta-8,24-dien-3beta-ol + 6 Ferricytochrome b5 + 4 H2O (R12403, EC 1.14.18.9). Catalysed by methylsterol monooxygenase: AGOS_AFR572W.
Step 11: 4alpha-Carboxy-5alpha-cholesta-8,24-dien-3beta-ol <=> Zymosterone. 4alpha-Carboxy-5alpha-cholesta-8,24-dien-3beta-ol + NADP+ <=> Zymosterone + NADPH + H+ + CO2 (R12404, EC 1.1.1.170). Catalysed by sterol-4alpha-carboxylate 3-dehydrogenase (decarboxylating): AGOS_AFR001W.
Step 12: Zymosterone <=> Zymosterol. Zymosterone + NADPH + H+ <=> Zymosterol + NADP+ (R12405, EC 1.1.1.270). Catalysed by 3-keto steroid reductase: AGOS_AGR068W.
Step 13: Zymosterol <=> Fecosterol. S-Adenosyl-L-methionine + Zymosterol <=> S-Adenosyl-L-homocysteine + Fecosterol (R04427, EC 2.1.1.41). Catalysed by sterol 24-C-methyltransferase: AGOS_ADR196W.
Step 14: Fecosterol <=> Episterol (R07497). Catalysed by C-8 sterol isomerase: AGOS_AFL181C.
Step 15: Episterol <=> 5-Dehydroepisterol. Episterol + 2 Ferrocytochrome b5 + Oxygen + 2 H+ <=> 5-Dehydroepisterol + 2 Ferricytochrome b5 + 2 H2O (R07491, EC 1.14.19.20). Catalysed by Delta7-sterol 5-desaturase: AGOS_AFR151C.
Step 16: 5-Dehydroepisterol <=> Ergosta-5,7,22,24(28)-tetraen-3beta-ol. 5-Dehydroepisterol + NADPH + H+ + Oxygen <=> Ergosta-5,7,22,24(28)-tetraen-3beta-ol + NADP+ + 2 H2O (R07506, EC 1.14.19.41). Catalysed by sterol 22-desaturase: AGOS_ABR053C.
Step 17: Ergosta-5,7,22,24(28)-tetraen-3beta-ol <=> Ergosterol. Ergosterol + NADP+ <=> Ergosta-5,7,22,24(28)-tetraen-3beta-ol + NADPH + H+ (R05641, EC 1.3.1.71). Catalysed by Delta24(24(1))-sterol reductase: AGOS_AGL087C.
Step 18: Ergosterol => Vitamin D2. Ergosterol + hn <=> Vitamin D2 (R03677). Non-enzymatic.

Valine/isoleucine biosynthesis, pyruvate => valine / 2-oxobutanoate => isoleucine (module M00019, complete in this genome):
Step 1: Pyruvate <=> (S)-2-Acetolactate. (S)-2-Acetolactate + CO2 <=> 2 Pyruvate (R00226, EC 2.2.1.6). Catalysed by acetolactate synthase I/II/III large subunit: AGOS_AEL305C; acetolactate synthase I/III small subunit: AGOS_AAL021W.
Step 2: (S)-2-Acetolactate <=> 3-Hydroxy-3-methyl-2-oxobutanoic acid (R05071, EC 1.1.1.86). Catalysed by ketol-acid reductoisomerase: AGOS_ACL198W.
Step 3: 3-Hydroxy-3-methyl-2-oxobutanoic acid <=> (R)-2,3-Dihydroxy-3-methylbutanoate. (R)-2,3-Dihydroxy-3-methylbutanoate + NADP+ <=> 3-Hydroxy-3-methyl-2-oxobutanoic acid + NADPH + H+ (R04440, EC 1.1.1.86). Catalysed by ketol-acid reductoisomerase: AGOS_ACL198W.
  Alternative to steps 2-3: (S)-2-Acetolactate => (R)-2,3-Dihydroxy-3-methylbutanoate. (R)-2,3-Dihydroxy-3-methylbutanoate + NADP+ <=> (S)-2-Acetolactate + NADPH + H+ (R04439, EC 1.1.1.86). Catalysed by ketol-acid reductoisomerase: AGOS_ACL198W.
Step 4: (R)-2,3-Dihydroxy-3-methylbutanoate <=> 3-Methyl-2-oxobutanoic acid. (R)-2,3-Dihydroxy-3-methylbutanoate <=> 3-Methyl-2-oxobutanoic acid + H2O (R04441, EC 4.2.1.9). Catalysed by dihydroxy-acid dehydratase: AGOS_ACL117W.
Step 5: 3-Methyl-2-oxobutanoic acid <=> L-Valine. L-Valine + 2-Oxoglutarate <=> 3-Methyl-2-oxobutanoic acid + L-Glutamate (R01214, EC 2.6.1.42). Catalysed by branched-chain amino acid aminotransferase: AGOS_ADL384W.
Step 6: New starting compound: 2-Oxobutanoate <=> (S)-2-Aceto-2-hydroxybutanoate. Pyruvate + 2-Oxobutanoate <=> (S)-2-Aceto-2-hydroxybutanoate + CO2 (R08648, EC 2.2.1.6). Catalysed by acetolactate synthase I/II/III large subunit: AGOS_AEL305C; acetolactate synthase I/III small subunit: AGOS_AAL021W.
Step 7: (S)-2-Aceto-2-hydroxybutanoate <=> (R)-3-Hydroxy-3-methyl-2-oxopentanoate (R05069, EC 1.1.1.86). Catalysed by ketol-acid reductoisomerase: AGOS_ACL198W.
Step 8: (R)-3-Hydroxy-3-methyl-2-oxopentanoate <=> (R)-2,3-Dihydroxy-3-methylpentanoate. (R)-2,3-Dihydroxy-3-methylpentanoate + NADP+ <=> (R)-3-Hydroxy-3-methyl-2-oxopentanoate + NADPH + H+ (R05068, EC 1.1.1.86). Catalysed by ketol-acid reductoisomerase: AGOS_ACL198W.
Step 9: (R)-2,3-Dihydroxy-3-methylpentanoate <=> (S)-3-Methyl-2-oxopentanoic acid. (R)-2,3-Dihydroxy-3-methylpentanoate <=> (S)-3-Methyl-2-oxopentanoic acid + H2O (R05070, EC 4.2.1.9). Catalysed by dihydroxy-acid dehydratase: AGOS_ACL117W.
Step 10: (S)-3-Methyl-2-oxopentanoic acid <=> L-Isoleucine. L-Isoleucine + 2-Oxoglutarate <=> (S)-3-Methyl-2-oxopentanoic acid + L-Glutamate (R02199, EC 2.6.1.42). Catalysed by branched-chain amino acid aminotransferase: AGOS_ADL384W.

Histidine biosynthesis, PRPP => histidine (module M00026, complete in this genome):
Step 1: 5-Phospho-alpha-D-ribose 1-diphosphate <=> 1-(5-Phospho-D-ribosyl)-ATP. 1-(5-Phospho-D-ribosyl)-ATP + Diphosphate <=> ATP + 5-Phospho-alpha-D-ribose 1-diphosphate (R01071, EC 2.4.2.17). Catalysed by ATP phosphoribosyltransferase: AGOS_ADL081C.
Step 2: 1-(5-Phospho-D-ribosyl)-ATP <=> Phosphoribosyl-AMP. 1-(5-Phospho-D-ribosyl)-ATP + H2O <=> Phosphoribosyl-AMP + Diphosphate (R04035, EC 3.6.1.31). Catalysed by phosphoribosyl-ATP pyrophosphohydrolase / phosphoribosyl-AMP cyclohydrolase / histidinol dehydrogenase: AGOS_AFR703W.
Step 3: Phosphoribosyl-AMP <=> 5-(5-Phospho-D-ribosylaminoformimino)-1-(5-phosphoribosyl)-imidazole-4-carboxamide. Phosphoribosyl-AMP + H2O <=> 5-(5-Phospho-D-ribosylaminoformimino)-1-(5-phosphoribosyl)-imidazole-4-carboxamide (R04037, EC 3.5.4.19). Catalysed by phosphoribosyl-ATP pyrophosphohydrolase / phosphoribosyl-AMP cyclohydrolase / histidinol dehydrogenase: AGOS_AFR703W.
Step 4: 5-(5-Phospho-D-ribosylaminoformimino)-1-(5-phosphoribosyl)-imidazole-4-carboxamide <=> N-(5'-Phospho-D-1'-ribulosylformimino)-5-amino-1-(5''-phospho-D-ribosyl)-4-imidazolecarboxamide (R04640, EC 5.3.1.16). Catalysed by phosphoribosylformimino-5-aminoimidazole carboxamide ribotide isomerase: AGOS_ADL121W.
Step 5: N-(5'-Phospho-D-1'-ribulosylformimino)-5-amino-1-(5''-phospho-D-ribosyl)-4-imidazolecarboxamide <=> D-erythro-1-(Imidazol-4-yl)glycerol 3-phosphate. N-(5'-Phospho-D-1'-ribulosylformimino)-5-amino-1-(5''-phospho-D-ribosyl)-4-imidazolecarboxamide + L-Glutamine <=> D-erythro-1-(Imidazol-4-yl)glycerol 3-phosphate + 1-(5'-Phosphoribosyl)-5-amino-4-imidazolecarboxamide + L-Glutamate (R04558, EC 4.3.2.10). Catalysed by imidazole glycerol-phosphate synthase: AGOS_AFL046W.
Step 6: D-erythro-1-(Imidazol-4-yl)glycerol 3-phosphate <=> 3-(Imidazol-4-yl)-2-oxopropyl phosphate. D-erythro-1-(Imidazol-4-yl)glycerol 3-phosphate <=> 3-(Imidazol-4-yl)-2-oxopropyl phosphate + H2O (R03457, EC 4.2.1.19). Catalysed by imidazoleglycerol-phosphate dehydratase: AGOS_ADL270C.
Step 7: 3-(Imidazol-4-yl)-2-oxopropyl phosphate <=> L-Histidinol phosphate. L-Histidinol phosphate + 2-Oxoglutarate <=> 3-(Imidazol-4-yl)-2-oxopropyl phosphate + L-Glutamate (R03243, EC 2.6.1.9). Catalysed by histidinol-phosphate aminotransferase: AGOS_ADL249W.
Step 8: L-Histidinol phosphate <=> L-Histidinol. L-Histidinol phosphate + H2O <=> L-Histidinol + Orthophosphate (R03013, EC 3.1.3.15). Catalysed by histidinol-phosphatase (PHP family): AGOS_AEL022W.
Step 9: L-Histidinol <=> L-Histidinal. L-Histidinol + NAD+ <=> L-Histidinal + NADH + H+ (R03012, EC 1.1.1.23). Catalysed by phosphoribosyl-ATP pyrophosphohydrolase / phosphoribosyl-AMP cyclohydrolase / histidinol dehydrogenase: AGOS_AFR703W.
Step 10: L-Histidinal <=> L-Histidine. L-Histidinal + H2O + NAD+ <=> L-Histidine + NADH + H+ (R01163, EC 1.1.1.23). Catalysed by phosphoribosyl-ATP pyrophosphohydrolase / phosphoribosyl-AMP cyclohydrolase / histidinol dehydrogenase: AGOS_AFR703W.

Heme biosynthesis, animals and fungi, glycine => heme (module M00868, complete in this genome):
Step 1: Glycine <=> 5-Aminolevulinate. Succinyl-CoA + Glycine <=> 5-Aminolevulinate + CoA + CO2 (R00830, EC 2.3.1.37). Catalysed by 5-aminolevulinate synthase: AGOS_ABL104C.
Step 2: 5-Aminolevulinate <=> Porphobilinogen. 2 5-Aminolevulinate <=> Porphobilinogen + 2 H2O (R00036, EC 4.2.1.24). Catalysed by porphobilinogen synthase: AGOS_AGR015C.
Step 3: Porphobilinogen <=> Hydroxymethylbilane. 4 Porphobilinogen + H2O <=> Hydroxymethylbilane + 4 Ammonia (R00084, EC 2.5.1.61). Catalysed by hydroxymethylbilane synthase: AGOS_ABL107C.
Step 4: Hydroxymethylbilane <=> Uroporphyrinogen III. Hydroxymethylbilane <=> Uroporphyrinogen III + H2O (R03165, EC 4.2.1.75). Catalysed by uroporphyrinogen-III synthase: AGOS_AER351W.
Step 5: Uroporphyrinogen III <=> Coproporphyrinogen III. Uroporphyrinogen III <=> Coproporphyrinogen III + 4 CO2 (R03197, EC 4.1.1.37). Catalysed by uroporphyrinogen decarboxylase: AGOS_AGL210C.
Step 6: Coproporphyrinogen III <=> Protoporphyrinogen IX. Coproporphyrinogen III + Oxygen <=> Protoporphyrinogen IX + 2 CO2 + 2 H2O (R03220, EC 1.3.3.3). Catalysed by coproporphyrinogen III oxidase: AGOS_AGR030C.
Step 7: Protoporphyrinogen IX <=> Protoporphyrin. Protoporphyrinogen IX + 3 Oxygen <=> Protoporphyrin + 3 Hydrogen peroxide (R03222, EC 1.3.3.4). Catalysed by protoporphyrinogen/coproporphyrinogen III oxidase: AGOS_AAR021W.
Step 8: Protoporphyrin <=> Heme. Protoporphyrin + Fe2+ <=> Heme + 2 H+ (R00310, EC 4.98.1.1). Catalysed by protoporphyrin/coproporphyrin ferrochelatase: AGOS_AGR272W.

Shikimate pathway, phosphoenolpyruvate + erythrose-4P => chorismate (module M00022, complete in this genome):
Step 1: Phosphoenolpyruvate + D-Erythrose 4-phosphate <=> 2-Dehydro-3-deoxy-D-arabino-heptonate 7-phosphate. Phosphoenolpyruvate + D-Erythrose 4-phosphate + H2O <=> 2-Dehydro-3-deoxy-D-arabino-heptonate 7-phosphate + Orthophosphate (R01826, EC 2.5.1.54). Catalysed by 3-deoxy-7-phosphoheptulonate synthase: AGOS_ABL102C, AGOS_AFL047W.
Step 2: 2-Dehydro-3-deoxy-D-arabino-heptonate 7-phosphate <=> 3-Dehydroquinate. 2-Dehydro-3-deoxy-D-arabino-heptonate 7-phosphate <=> 3-Dehydroquinate + Orthophosphate (R03083, EC 4.2.3.4). Catalysed by pentafunctional AROM polypeptide: AGOS_AGR066W.
Step 3: 3-Dehydroquinate <=> 3-Dehydroshikimate. 3-Dehydroquinate <=> 3-Dehydroshikimate + H2O (R03084, EC 4.2.1.10). Catalysed by pentafunctional AROM polypeptide: AGOS_AGR066W.
Step 4: 3-Dehydroshikimate <=> Shikimate. Shikimate + NADP+ <=> 3-Dehydroshikimate + NADPH + H+ (R02413, EC 1.1.1.25). Catalysed by pentafunctional AROM polypeptide: AGOS_AGR066W.
Step 5: Shikimate <=> Shikimate 3-phosphate. ATP + Shikimate <=> ADP + Shikimate 3-phosphate (R02412, EC 2.7.1.71). Catalysed by pentafunctional AROM polypeptide: AGOS_AGR066W.
Step 6: Shikimate 3-phosphate <=> 5-O-(1-Carboxyvinyl)-3-phosphoshikimate. Phosphoenolpyruvate + Shikimate 3-phosphate <=> Orthophosphate + 5-O-(1-Carboxyvinyl)-3-phosphoshikimate (R03460, EC 2.5.1.19). Catalysed by pentafunctional AROM polypeptide: AGOS_AGR066W.
Step 7: 5-O-(1-Carboxyvinyl)-3-phosphoshikimate <=> Chorismate. 5-O-(1-Carboxyvinyl)-3-phosphoshikimate <=> Chorismate + Orthophosphate (R01714, EC 4.2.3.5). Catalysed by chorismate synthase: AGOS_ADL287C.

C5 isoprenoid biosynthesis, mevalonate pathway (module M00095, complete in this genome):
Step 1: Acetyl-CoA <=> Acetoacetyl-CoA. 2 Acetyl-CoA <=> CoA + Acetoacetyl-CoA (R00238, EC 2.3.1.16, 2.3.1.9). Catalysed by acetyl-CoA C-acetyltransferase: AGOS_ADR165C; acetyl-CoA acyltransferase 1: AGOS_AFR302W.
Step 2: Acetoacetyl-CoA + Acetyl-CoA <=> (S)-3-Hydroxy-3-methylglutaryl-CoA. (S)-3-Hydroxy-3-methylglutaryl-CoA + CoA <=> Acetyl-CoA + H2O + Acetoacetyl-CoA (R01978, EC 2.3.3.10). Catalysed by hydroxymethylglutaryl-CoA synthase: AGOS_ADL356C.
Step 3: (S)-3-Hydroxy-3-methylglutaryl-CoA <=> (R)-Mevalonate. (R)-Mevalonate + CoA + 2 NADP+ <=> (S)-3-Hydroxy-3-methylglutaryl-CoA + 2 NADPH + 2 H+ (R02082, EC 1.1.1.34). Catalysed by hydroxymethylglutaryl-CoA reductase (NADPH): AGOS_AER152W.
Step 4: (R)-Mevalonate <=> (R)-5-Phosphomevalonate. ATP + (R)-Mevalonate <=> ADP + (R)-5-Phosphomevalonate (R02245, EC 2.7.1.36). Catalysed by mevalonate kinase: AGOS_AER335W.
Step 5: (R)-5-Phosphomevalonate <=> (R)-5-Diphosphomevalonate. ATP + (R)-5-Phosphomevalonate <=> ADP + (R)-5-Diphosphomevalonate (R03245, EC 2.7.4.2). Catalysed by phosphomevalonate kinase: AGOS_AER354W.
Step 6: (R)-5-Diphosphomevalonate <=> Isopentenyl diphosphate. ATP + (R)-5-Diphosphomevalonate <=> ADP + Orthophosphate + Isopentenyl diphosphate + CO2 (R01121, EC 4.1.1.33). Catalysed by diphosphomevalonate decarboxylase: AGOS_AGL232C.
Step 7: Isopentenyl diphosphate <=> Dimethylallyl diphosphate (R01123, EC 5.3.3.2). Catalysed by isopentenyl-diphosphate Delta-isomerase: AGOS_ADL268C.

Tryptophan biosynthesis, chorismate => tryptophan (module M00023, complete in this genome):
Step 1: Chorismate <=> Anthranilate. Chorismate + Ammonia <=> Anthranilate + Pyruvate + H2O (R00985, EC 4.1.3.27). Catalysed by anthranilate synthase / indole-3-glycerol phosphate synthase: AGOS_AER446W; anthranilate synthase component I: AGOS_ABR209W. Alternatively: Chorismate + L-Glutamine <=> Anthranilate + Pyruvate + L-Glutamate (R00986, EC 4.1.3.27). Catalysed by anthranilate synthase / indole-3-glycerol phosphate synthase: AGOS_AER446W; anthranilate synthase component I: AGOS_ABR209W.
Step 2: Anthranilate <=> N-(5-Phospho-D-ribosyl)anthranilate. N-(5-Phospho-D-ribosyl)anthranilate + Diphosphate <=> Anthranilate + 5-Phospho-alpha-D-ribose 1-diphosphate (R01073, EC 2.4.2.18). Catalysed by anthranilate phosphoribosyltransferase: AGOS_AER239W.
Step 3: N-(5-Phospho-D-ribosyl)anthranilate <=> 1-(2-Carboxyphenylamino)-1-deoxy-D-ribulose 5-phosphate (R03509, EC 5.3.1.24). Catalysed by phosphoribosylanthranilate isomerase: AGOS_AER014W.
Step 4: 1-(2-Carboxyphenylamino)-1-deoxy-D-ribulose 5-phosphate <=> Indoleglycerol phosphate. 1-(2-Carboxyphenylamino)-1-deoxy-D-ribulose 5-phosphate <=> Indoleglycerol phosphate + CO2 + H2O (R03508, EC 4.1.1.48). Catalysed by anthranilate synthase / indole-3-glycerol phosphate synthase: AGOS_AER446W.
Step 5: Indoleglycerol phosphate <=> L-Tryptophan. L-Serine + Indoleglycerol phosphate <=> L-Tryptophan + D-Glyceraldehyde 3-phosphate + H2O (R02722, EC 4.2.1.20). Catalysed by tryptophan synthase: AGOS_AFR485C.

Glyoxylate cycle (module M00012, complete in this genome):
Step 1: Acetyl-CoA + Oxaloacetate <=> Citrate. Citrate + CoA <=> Acetyl-CoA + H2O + Oxaloacetate (R00351, EC 2.3.3.1). Catalysed by citrate synthase: AGOS_AAR004C, AGOS_AGR002W.
Step 2: Citrate <=> cis-Aconitate. Citrate <=> cis-Aconitate + H2O (R01325, EC 4.2.1.3). Catalysed by aconitate hydratase: AGOS_ADL032W.
Step 3: cis-Aconitate <=> Isocitrate. Isocitrate <=> cis-Aconitate + H2O (R01900, EC 4.2.1.3). Catalysed by aconitate hydratase: AGOS_ADL032W.
Step 4: Isocitrate <=> Glyoxylate. Isocitrate <=> Succinate + Glyoxylate (R00479, EC 4.1.3.1). Catalysed by isocitrate/methylisocitrate lyase: AGOS_ADL066C, AGOS_AGL057W.
Step 5: Acetyl-CoA + Glyoxylate <=> (S)-Malate. (S)-Malate + CoA <=> Acetyl-CoA + H2O + Glyoxylate (R00472, EC 2.3.3.9). Catalysed by malate synthase: AGOS_ACR268C.
Step 6: (S)-Malate <=> Oxaloacetate. (S)-Malate + NAD+ <=> Oxaloacetate + NADH + H+ (R00342, EC 1.1.1.37). Catalysed by malate dehydrogenase: AGOS_ADL164C, AGOS_ADR152C, AGOS_ADR252W.

Threonine biosynthesis, aspartate => homoserine => threonine (module M00018, complete in this genome):
Step 1: L-Aspartate <=> 4-Phospho-L-aspartate. ATP + L-Aspartate <=> ADP + 4-Phospho-L-aspartate (R00480, EC 2.7.2.4). Catalysed by aspartate kinase: AGOS_ADL086C.
Step 2: 4-Phospho-L-aspartate <=> L-Aspartate 4-semialdehyde. L-Aspartate 4-semialdehyde + Orthophosphate + NADP+ <=> 4-Phospho-L-aspartate + NADPH + H+ (R02291, EC 1.2.1.11). Catalysed by aspartate-semialdehyde dehydrogenase: AGOS_AGL175W.
Step 3: L-Aspartate 4-semialdehyde <=> L-Homoserine. L-Homoserine + NAD+ <=> L-Aspartate 4-semialdehyde + NADH + H+ (R01773, EC 1.1.1.3). Catalysed by homoserine dehydrogenase: AGOS_ABL080W. Alternatively: L-Homoserine + NADP+ <=> L-Aspartate 4-semialdehyde + NADPH + H+ (R01775, EC 1.1.1.3). Catalysed by homoserine dehydrogenase: AGOS_ABL080W.
Step 4: L-Homoserine <=> O-Phospho-L-homoserine. ATP + L-Homoserine <=> ADP + O-Phospho-L-homoserine (R01771, EC 2.7.1.39). Catalysed by homoserine kinase: AGOS_ACR070W.
Step 5: O-Phospho-L-homoserine <=> L-Threonine. O-Phospho-L-homoserine + H2O <=> L-Threonine + Orthophosphate (R01466, EC 4.2.3.1). Catalysed by threonine synthase: AGOS_AAR059C.

Leucine biosynthesis, 2-oxoisovalerate => 2-oxoisocaproate (module M00432, complete in this genome):
Step 1: 3-Methyl-2-oxobutanoic acid + Acetyl-CoA <=> alpha-Isopropylmalate. alpha-Isopropylmalate + CoA <=> Acetyl-CoA + 3-Methyl-2-oxobutanoic acid + H2O (R01213, EC 2.3.3.13). Catalysed by 2-isopropylmalate synthase: AGOS_ADL015C, AGOS_AFL229W.
Step 2: alpha-Isopropylmalate <=> (2R,3S)-3-Isopropylmalate. alpha-Isopropylmalate <=> 2-Isopropylmaleate + H2O (R03968, EC 4.2.1.33). Catalysed by 3-isopropylmalate dehydratase: AGOS_AGR169W. Then: (2R,3S)-3-Isopropylmalate <=> 2-Isopropylmaleate + H2O (R04001, EC 4.2.1.33). Catalysed by 3-isopropylmalate dehydratase: AGOS_AGR169W.
Step 3: (2R,3S)-3-Isopropylmalate => 4-Methyl-2-oxopentanoate. (2R,3S)-3-Isopropylmalate + NAD+ <=> (2S)-2-Isopropyl-3-oxosuccinate + NADH + H+ (R04426, EC 1.1.1.85). Catalysed by 3-isopropylmalate dehydrogenase: AGOS_AAL012C. Then: 4-Methyl-2-oxopentanoate + CO2 <=> (2S)-2-Isopropyl-3-oxosuccinate (R01652). Non-enzymatic.

Phenylalanine biosynthesis, chorismate => phenylpyruvate => phenylalanine (module M00024, complete in this genome):
Step 1: Chorismate <=> Prephenate (R01715, EC 5.4.99.5). Catalysed by chorismate mutase: AGOS_ADL326W.
Step 2: Prephenate <=> Phenylpyruvate. Prephenate <=> Phenylpyruvate + H2O + CO2 (R01373, EC 4.2.1.51). Catalysed by prephenate dehydratase: AGOS_ADL180C.
Step 3: Phenylpyruvate <=> L-Phenylalanine. L-Phenylalanine + 2-Oxoglutarate <=> Phenylpyruvate + L-Glutamate (R00694, EC 2.6.1.1, 2.6.1.5, 2.6.1.57, 2.6.1.9). Catalysed by histidinol-phosphate aminotransferase: AGOS_ADL249W; aromatic amino acid aminotransferase I / 2-aminoadipate transaminase: AGOS_AFR548C, AGOS_AGR167W; aspartate aminotransferase, cytoplasmic: AGOS_AFR211C; aspartate aminotransferase, mitochondrial: AGOS_ABL038W.

C10-C20 isoprenoid biosynthesis, non-plant eukaryotes (module M00367, complete in this genome):
Step 1: Dimethylallyl diphosphate + Isopentenyl diphosphate <=> Geranyl diphosphate. Dimethylallyl diphosphate + Isopentenyl diphosphate <=> Diphosphate + Geranyl diphosphate (R01658, EC 2.5.1.1). Catalysed by farnesyl diphosphate synthase: AGOS_AEL122W; geranylgeranyl diphosphate synthase, type III: AGOS_AEL238C.
Step 2: Geranyl diphosphate + Isopentenyl diphosphate <=> trans,trans-Farnesyl diphosphate. Geranyl diphosphate + Isopentenyl diphosphate <=> Diphosphate + trans,trans-Farnesyl diphosphate (R02003, EC 2.5.1.10). Catalysed by farnesyl diphosphate synthase: AGOS_AEL122W; geranylgeranyl diphosphate synthase, type III: AGOS_AEL238C.
Step 3: trans,trans-Farnesyl diphosphate + Isopentenyl diphosphate <=> Geranylgeranyl diphosphate. trans,trans-Farnesyl diphosphate + Isopentenyl diphosphate <=> Diphosphate + Geranylgeranyl diphosphate (R02061, EC 2.5.1.29). Catalysed by geranylgeranyl diphosphate synthase, type III: AGOS_AEL238C.

Riboflavin biosynthesis, plants and bacteria, GTP => riboflavin/FMN/FAD (module M00125, partly present):
Step 1: GTP <=> 2,5-Diamino-6-(5-phospho-D-ribosylamino)pyrimidin-4(3H)-one. GTP + 4 H2O <=> Formate + 2,5-Diamino-6-(5-phospho-D-ribosylamino)pyrimidin-4(3H)-one + 2 Orthophosphate (R00425, EC 3.5.4.25). Catalysed by GTP cyclohydrolase II: AGOS_ADL296C.
Step 2: 2,5-Diamino-6-(5-phospho-D-ribosylamino)pyrimidin-4(3H)-one <=> 5-Amino-6-(5'-phosphoribosylamino)uracil. Reaction R03459. No gene is listed for this step.
Step 3: 5-Amino-6-(5'-phosphoribosylamino)uracil <=> 5-Amino-6-(5'-phospho-D-ribitylamino)uracil. Reaction R03458. No gene is listed for this step.
Step 4: 5-Amino-6-(5'-phospho-D-ribitylamino)uracil <=> 5-Amino-6-(1-D-ribitylamino)uracil. Reaction R07280. No gene is listed for this step.
Step 5: New starting compound: D-Ribulose 5-phosphate <=> L-3,4-Dihydroxybutan-2-one 4-phosphate. D-Ribulose 5-phosphate <=> L-3,4-Dihydroxybutan-2-one 4-phosphate + Formate (R07281, EC 4.1.99.12). Catalysed by 3,4-dihydroxy 2-butanone 4-phosphate synthase: AGOS_ADR118C.
Step 6: 5-Amino-6-(1-D-ribitylamino)uracil + L-3,4-Dihydroxybutan-2-one 4-phosphate <=> 6,7-Dimethyl-8-(D-ribityl)lumazine. 5-Amino-6-(1-D-ribitylamino)uracil + L-3,4-Dihydroxybutan-2-one 4-phosphate <=> 6,7-Dimethyl-8-(D-ribityl)lumazine + 2 H2O + Orthophosphate (R04457, EC 2.5.1.78). Catalysed by 6,7-dimethyl-8-ribityllumazine synthase: AGOS_AGR396W.
Step 7: 6,7-Dimethyl-8-(D-ribityl)lumazine <=> Riboflavin. 2 6,7-Dimethyl-8-(D-ribityl)lumazine <=> Riboflavin + 5-Amino-6-(1-D-ribitylamino)uracil (R00066, EC 2.5.1.9). Catalysed by riboflavin synthase: AGOS_AGR241W.
Step 8: Riboflavin <=> FMN. ATP + Riboflavin <=> ADP + FMN (R00549, EC 2.7.1.26). Catalysed by riboflavin kinase: AGOS_ABL109W.
Step 9: FMN <=> FAD. ATP + FMN <=> Diphosphate + FAD (R00161, EC 2.7.7.2). Catalysed by FAD synthetase: AGOS_AER198W.

Siroheme biosynthesis, glutamyl-tRNA => siroheme (module M00846, partly present):
Step 1: L-Glutamyl-tRNA(Glu) <=> (S)-4-Amino-5-oxopentanoate. Reaction R04109. No gene is listed for this step.
Step 2: (S)-4-Amino-5-oxopentanoate <=> 5-Aminolevulinate. Reaction R02272. No gene is listed for this step.
Step 3: 5-Aminolevulinate <=> Porphobilinogen. Reaction R00036 (AGOS_AGR015C), as in step 2 of module M00868.
Step 4: Porphobilinogen <=> Hydroxymethylbilane. Reaction R00084 (AGOS_ABL107C), as in step 3 of module M00868.
Step 5: Hydroxymethylbilane <=> Uroporphyrinogen III. Reaction R03165 (AGOS_AER351W), as in step 4 of module M00868.
Step 6: Uroporphyrinogen III <=> Precorrin 2. 2 S-Adenosyl-L-methionine + Uroporphyrinogen III <=> 2 S-Adenosyl-L-homocysteine + Precorrin 2 (R03194, EC 2.1.1.107). Catalysed by uroporphyrin-III C-methyltransferase: AGOS_AGR298C.
Step 7: Precorrin 2 <=> Sirohydrochlorin. Precorrin 2 + NAD+ <=> Sirohydrochlorin + NADH + H+ (R03947, EC 1.3.1.76). Catalysed by precorrin-2 dehydrogenase / sirohydrochlorin ferrochelatase: AGOS_AAR152W.
Step 8: Sirohydrochlorin <=> Siroheme. Siroheme + 2 H+ <=> Fe2+ + Sirohydrochlorin (R02864, EC 4.99.1.4). Catalysed by precorrin-2 dehydrogenase / sirohydrochlorin ferrochelatase: AGOS_AAR152W.

Ornithine-ammonia cycle (module M00978, partly present):
Step 1: Ammonia <=> L-Glutamine. ATP + L-Glutamate + Ammonia <=> ADP + Orthophosphate + L-Glutamine (R00253, EC 6.3.1.2). Catalysed by glutamine synthetase: AGOS_ACR182C.
Step 2: L-Glutamine <=> Carbamoyl phosphate. 2 ATP + L-Glutamine + HCO3- + H2O <=> 2 ADP + Orthophosphate + L-Glutamate + Carbamoyl phosphate (R00575, EC 6.3.5.5). Catalysed by carbamoyl-phosphate synthase large subunit: AGOS_ABR157W; carbamoyl-phosphate synthase small subunit: AGOS_AFR534W; carbamoyl-phosphate synthase / aspartate carbamoyltransferase: AGOS_ACR263C.
Step 3: Carbamoyl phosphate <=> L-Citrulline. Carbamoyl phosphate + L-Ornithine <=> Orthophosphate + L-Citrulline (R01398, EC 2.1.3.3). Catalysed by ornithine carbamoyltransferase: AGOS_AFR098W.
Step 4: L-Citrulline <=> N-(L-Arginino)succinate. ATP + L-Citrulline + L-Aspartate <=> AMP + Diphosphate + N-(L-Arginino)succinate (R01954, EC 6.3.4.5). Catalysed by argininosuccinate synthase: AGOS_AER230C.
Step 5: N-(L-Arginino)succinate <=> L-Arginine. N-(L-Arginino)succinate <=> Fumarate + L-Arginine (R01086, EC 4.3.2.1). Catalysed by argininosuccinate lyase: AGOS_AEL019W.
Step 6: L-Arginine <=> CO2 + Ammonia. Reaction R13308. No gene is listed for this step.

Pantothenate biosynthesis, valine/L-aspartate => pantothenate (module M00119, partly present):
Step 1: L-Valine <=> 3-Methyl-2-oxobutanoic acid. Reaction R01214 (AGOS_ADL384W), as in step 5 of module M00019.
